blankName (saracardoso/Metabolic_Models): Pantothenate and CoA biosynthesis
Organism: Homo sapiens
19 reactions and 15 genes.

1. MAR04715, EC 2.7.1.33, 2.7.1.34
   ATP + pantetheine -> ADP + H+ + phosphopantetheine  (mitochondria)
   Genes: PANK3 or PANK2 or PANK1 or PANK4
   Evidence: PMID 13163064, 15105273, 15659606
   KEGG R02971; MetaNetX MNXR95885

2. MAR04734, EC 2.7.7.3
   ATP + H+ + phosphopantetheine -> dephospho-CoA + PPi  (mitochondria)
   Genes: COASY
   Evidence: PMID 11923312, 11994049, 13163064, 15893380
   KEGG R03035; MetaNetX MNXR95892

3. MAR04058, EC 2.7.1.24
   ATP + dephospho-CoA -> ADP + CoA + H+  (mitochondria)
   Genes: COASY
   Evidence: PMID 11923312, 11994049, 13163064, 15893380
   KEGG R00130; MetaNetX MNXR97762

4. MAR04731, EC 2.7.1.33
   (R)-4-phosphopantothenoyl-cysteine + ADP + H+ <-> ATP + N-pantothenoylcysteine  (mitochondria)
   Genes: PANK3 or PANK2 or PANK1 or PANK4
   Evidence: PMID 10625688, 13630913, 15105273, 15659606, 16040613
   KEGG R04391; MetaNetX MNXR95866

5. MAR04733, EC 4.1.1.36
   (R)-4-phosphopantothenoyl-cysteine + H+ -> CO2 + phosphopantetheine  (mitochondria)
   Genes: PPCDC
   Evidence: PMID 11923312, 13630913, 15893380, 4459135, 6061681
   Rhea 16794, 16793; KEGG R03269; MetaNetX MNXR103098

6. MAR07731, EC 3.1.3.2
   CoA + H2O -> dephospho-CoA + Pi  (lysosome)
   Genes: ACP2
   MetaNetX MNXR101016

7. MAR03871, EC 2.7.1.24
   ATP + dephospho-CoA -> ADP + CoA + H+  (cytosol)
   Genes: COASY
   Evidence: PMID 11923312, 11994049, 13163064, 15893380
   KEGG R00130; MetaNetX MNXR97762

8. MAR04498, EC 3.1.4.14
   [ACP] + H2O -> apo-[ACP] + H+ + phosphopantetheine  (cytosol)
   Evidence: PMID 220505, 5671058
   KEGG R01623; MetaNetX MNXR107094, MNXR95411

9. MAR04500, EC 2.7.8.-
   apo-[ACP] + CoA -> [ACP] + H+ + PAP  (cytosol)
   Genes: AASDHPPT
   Evidence: PMID 12815048, 4561013
   KEGG R01625; MetaNetX MNXR107095, MNXR95403

10. MAR04727, EC 2.7.7.3
   ATP + H+ + phosphopantetheine <-> dephospho-CoA + PPi  (cytosol)
   Genes: COASY
   Evidence: PMID 11923312, 11994049, 13163064, 15893380
   KEGG R03035; MetaNetX MNXR95892

11. MAR04732, EC 3.6.1.9
   dephospho-CoA + H2O -> AMP + 2 H+ + phosphopantetheine  (cytosol)
   Genes: ENPP3 or ENPP1
   Evidence: PMID 11579996, 11946484
   KEGG R03036; MetaNetX MNXR97763 Closed in the default model.

12. MAR08792
   H2O + phosphopantetheine -> pantetheine + Pi  (cytosol)
   KEGG R10748; MetaNetX MNXR102343

13. MAR04714, EC 2.7.1.33, 2.7.1.34
   ATP + pantetheine -> ADP + H+ + phosphopantetheine  (cytosol)
   Genes: PANK3 or PANK2 or PANK1 or PANK4
   Evidence: PMID 13163064, 15105273, 15659606
   KEGG R02971; MetaNetX MNXR95885

14. MAR04717, EC 3.5.1.92
   H2O + pantetheine <-> cysteamine + pantothenate  (cytosol)
   Genes: VNN1 or VNN2
   Evidence: PMID 13163064
   KEGG R02973; MetaNetX MNXR103049

15. MAR04718, EC 2.7.1.33
   ATP + pantothenate -> ADP + D-4-phosphopantothenate + H+  (cytosol)
   Genes: PANK3 or PANK2 or PANK1 or PANK4
   Evidence: PMID 10625688, 11923312, 13630913, 15105273, 15659606, 15893380, 16040613, 17242360, 2995137, 2999132, 4337331, 7084227
   KEGG R03018; MetaNetX MNXR103050

16. MAR04723, EC 6.3.2.5
   CTP + cysteine + D-4-phosphopantothenate -> (R)-4-phosphopantothenoyl-cysteine + CMP + H+ + PPi  (cytosol)
   Genes: PPCS
   Evidence: PMID 11923312, 12906824, 15893380
   KEGG R04231; MetaNetX MNXR103119

17. MAR04725, EC 4.1.1.36
   (R)-4-phosphopantothenoyl-cysteine + H+ -> CO2 + phosphopantetheine  (cytosol)
   Genes: PPCDC
   Evidence: PMID 11923312, 13630913, 15893380, 4459135, 6061681
   Rhea 16794, 16793; KEGG R03269; MetaNetX MNXR103098

18. MAR04730, EC 2.7.1.33
   (R)-4-phosphopantothenoyl-cysteine + ADP + H+ <-> ATP + N-pantothenoylcysteine  (cytosol)
   Genes: PANK3 or PANK2 or PANK1 or PANK4
   Evidence: PMID 10625688, 13630913, 15105273, 15659606, 16040613
   KEGG R04391; MetaNetX MNXR95866

19. MAR04716, EC 4.1.1.30
   H+ + N-pantothenoylcysteine -> CO2 + pantetheine  (cytosol)
   Genes: GCDH or SYCE2
   Evidence: PMID 13163064
   KEGG R02972; MetaNetX MNXR103047 Closed in the default model.

Genes: COASY, AASDHPPT, PANK3, PANK2, PANK1, PANK4, GCDH, SYCE2, VNN1, VNN2, PPCS, PPCDC, ENPP3, ENPP1, ACP2